Fischerella-sp-NIES-3754 (paromita98/RECONSTRUCTION-OF-GENOME-SCALE-METABOLIC-MODEL): glucosinolate biosynthesis from pentahomomethionine
Organism: an organism or community that the file does not name
7 reactions and 2 genes.

1. L-Cysteine hydrogen-sulfide-lyase (deaminating; pyruvate-forming), EC 4.4.1.1, 4.4.1.28
   H2O + L-Cysteine -> H+ + Pyruvate + NH3 + H2S  (cytosol)
   Genes: NZ_AP017305_1_3007433_3006501 or NZ_AP017305_1_563654_564577

2. L-Cystine L-Cysteine-lyase (deaminating), EC 4.4.1.13, 4.4.1.6, 4.4.1.8
   H2O + L-Cystine <-> Pyruvate + NH3 + Thiocysteine  (cytosol)

3. Cystathionine L-homocysteine-lyase (deaminating), EC 4.4.1.13, 4.4.1.6, 4.4.1.8
   H2O + Cystathionine -> Pyruvate + NH3 + Homocysteine  (cytosol)

4. Selenocystathionine L-homocysteine-lyase (deaminating), EC 4.4.1.13, 4.4.1.6, 4.4.1.8
   H2O + Selenocystathionine -> Pyruvate + NH3 + Selenohomocysteine  (cytosol)

5. S-Alkyl-L-cysteine alkylthiol-lyase (deaminating), EC 4.4.1.13, 4.4.1.6, 4.4.1.8
   H2O + H+ + S-Alkyl-L-cysteine -> Pyruvate + NH3 + Alkyl thiol  (cytosol)

6. RS-CH2-CH(NH3+)COO- thiol-lyase (deaminating), EC 4.4.1.13, 4.4.1.6, 4.4.1.8
   H2O + H+ + S-Aryl-L-cysteine -> Pyruvate + NH3 + RSH  (cytosol)

7. L-cystathionine L-homocysteine-lyase (deaminating; pyruvate-forming), EC 4.4.1.13, 4.4.1.6, 4.4.1.8
   H2O + (2R)-2-azaniumyl-4-{[(2R)-2-azaniumyl-2-carboxylatoethyl]sulfanyl}butanoate -> Pyruvate + NH3 + Homocysteine  (cytosol)